A KEGG organism pathway
Organism: Burkholderia sp. PAMC 28687 (Prokaryotes > Bacteria > Betaproteobacteria > Burkholderia)
Derived from the reference map by orthology, which does not show that the pathway is active here.

[Reaction sequence 1]
1) Carbamoyl phosphate + L-Ornithine => L-Citrulline. Carbamoyl phosphate + L-Ornithine <=> Orthophosphate + L-Citrulline (R01398, EC 2.1.3.3). Catalysed by ornithine carbamoyltransferase: AX768_12435, AX768_20235.
2) L-Citrulline + L-Aspartate => N-(L-Arginino)succinate. ATP + L-Citrulline + L-Aspartate <=> AMP + Diphosphate + N-(L-Arginino)succinate (R01954, EC 6.3.4.5). Catalysed by argininosuccinate synthase: AX768_12440.
3) N-(L-Arginino)succinate => L-Arginine + Fumarate. N-(L-Arginino)succinate <=> Fumarate + L-Arginine (R01086, EC 4.3.2.1). Catalysed by argininosuccinate lyase: AX768_03430, AX768_17430, AX768_27555.

[Reaction sequence 2 (genes listed for only part of it)]
1) L-Glutamate => N-Acetyl-L-glutamate. Acetyl-CoA + L-Glutamate <=> CoA + N-Acetyl-L-glutamate (R00259, EC 2.3.1.1). Catalysed by glutamate N-acetyltransferase / amino-acid N-acetyltransferase: argJ (AX768_13145); amino-acid N-acetyltransferase: AX768_04990; N-acetylglutamate synthase: AX768_15315.
2) N-Acetyl-L-glutamate => N-Acetyl-L-glutamate 5-phosphate. Reaction R02649. No gene is listed for this step.
3) N-Acetyl-L-glutamate 5-phosphate => N-Acetyl-L-glutamate 5-semialdehyde. N-Acetyl-L-glutamate 5-semialdehyde + Orthophosphate + NADP+ <=> N-Acetyl-L-glutamate 5-phosphate + NADPH + H+ (R03443, EC 1.2.1.38). Catalysed by N-acetyl-gamma-glutamyl-phosphate reductase: AX768_14515, AX768_20735.
4) N-Acetyl-L-glutamate 5-semialdehyde => N-Acetylornithine. N-Acetylornithine + 2-Oxoglutarate <=> N-Acetyl-L-glutamate 5-semialdehyde + L-Glutamate (R02283, EC 2.6.1.11). Catalysed by acetylornithine/N-succinyldiaminopimelate aminotransferase: argD (AX768_03110).
5) N-Acetylornithine + Carbamoyl phosphate => N-Acetyl-L-citrulline. Reaction R07245. No gene is listed for this step.
6) N-Acetyl-L-citrulline => L-Citrulline. N-Acetyl-L-citrulline + H2O <=> Acetate + L-Citrulline (R09107, EC 3.5.1.16). Catalysed by acetylornithine deacetylase: AX768_06510, AX768_21445.
7) L-Citrulline + L-Aspartate => N-(L-Arginino)succinate. Reaction R01954 (AX768_12440), as in step 2 of reaction sequence 1.
8) N-(L-Arginino)succinate => L-Arginine + Fumarate. Reaction R01086 (AX768_03430, AX768_17430, AX768_27555), as in step 3 of reaction sequence 1.

[Reaction sequence 3 (genes listed for only part of it)]
1) L-Glutamate => N-Acetyl-L-glutamate. Reaction R00259 (argJ, AX768_04990, AX768_15315), as in step 1 of reaction sequence 2.
2) N-Acetyl-L-glutamate => N-Acetyl-L-glutamate 5-phosphate. Reaction R02649. No gene is listed for this step.
3) N-Acetyl-L-glutamate 5-phosphate => N-Acetyl-L-glutamate 5-semialdehyde. Reaction R03443 (AX768_14515, AX768_20735), as in step 3 of reaction sequence 2.
4) N-Acetyl-L-glutamate 5-semialdehyde => N-Acetylornithine. Reaction R02283 (argD), as in step 4 of reaction sequence 2.
5) N-Acetylornithine => L-Ornithine. N-Acetylornithine + H2O <=> Acetate + L-Ornithine (R00669, EC 3.5.1.16). Catalysed by acetylornithine deacetylase: AX768_06510, AX768_21445. Alternatively: N-Acetylornithine + L-Glutamate <=> L-Ornithine + N-Acetyl-L-glutamate (R02282, EC 2.3.1.35). Catalysed by glutamate N-acetyltransferase / amino-acid N-acetyltransferase: argJ.

[Reaction sequence 4 (genes listed for only part of it)]
1) Ammonia => L-Glutamine. ATP + L-Glutamate + Ammonia <=> ADP + Orthophosphate + L-Glutamine (R00253, EC 6.3.1.2). Catalysed by glutamine synthetase: glnA (AX768_05035).
2) L-Glutamine => Carbamoyl phosphate. 2 ATP + L-Glutamine + HCO3- + H2O <=> 2 ADP + Orthophosphate + L-Glutamate + Carbamoyl phosphate (R00575, EC 6.3.5.5). Catalysed by carbamoyl-phosphate synthase large subunit: carB (AX768_10565); carbamoyl-phosphate synthase small subunit: AX768_10570.
3) Carbamoyl phosphate => L-Citrulline. Reaction R01398 (AX768_12435, AX768_20235), as in step 1 of reaction sequence 1.
4) L-Citrulline => N-(L-Arginino)succinate. Reaction R01954 (AX768_12440), as in step 2 of reaction sequence 1.
5) N-(L-Arginino)succinate => L-Arginine. Reaction R01086 (AX768_03430, AX768_17430, AX768_27555), as in step 3 of reaction sequence 1.
6) L-Arginine => CO2 + Ammonia. Reaction R13308. No gene is listed for this step.

[Further reactions]
* L-Glutamate <=> Ammonia. L-Glutamate + NAD+ + H2O <=> 2-Oxoglutarate + Ammonia + NADH + H+ (R00243, EC 1.4.1.3). Catalysed by glutamate dehydrogenase (NAD(P)+): AX768_01090.
* Ammonia <=> Carbamoyl phosphate. ATP + Ammonia + HCO3- <=> ADP + Carbamoyl phosphate + H2O (R00150, EC 2.7.2.2). Catalysed by carbamate kinase: AX768_20240.
* L-Glutamate <=> Ammonia. L-Glutamate + NADP+ + H2O <=> 2-Oxoglutarate + Ammonia + NADPH + H+ (R00248, EC 1.4.1.3). Catalysed by glutamate dehydrogenase (NAD(P)+): AX768_01090.
* L-Arginine <=> L-Citrulline. L-Arginine + H2O <=> L-Citrulline + Ammonia (R00552, EC 3.5.3.6). Catalysed by arginine deiminase: AX768_20230.
* L-Glutamine => Ammonia. L-Glutamine + H2O <=> L-Glutamate + Ammonia (R00256, EC 3.5.1.38, 6.3.5.5). Catalysed by carbamoyl-phosphate synthase large subunit: carB; carbamoyl-phosphate synthase small subunit: AX768_10570; glutamin-(asparagin-)ase: AX768_06655.
* Urea-1-carboxylate => CO2. Urea-1-carboxylate + H2O <=> 2 CO2 + 2 Ammonia (R00005, EC 3.5.1.54). Catalysed by allophanate hydrolase: AX768_24655.
* Urea => Ammonia + HCO3-. Urea + 2 H2O <=> HCO3- + 2 Ammonia (R13420, EC 3.5.1.5). Catalysed by urease subunit alpha: ureC (AX768_11500); urease subunit beta: ureB (AX768_11495); urease subunit gamma: ureA (AX768_11490).
* 2-Oxoglutarate => L-Glutamate. L-Alanine + 2-Oxoglutarate <=> Pyruvate + L-Glutamate (R00258, EC 2.6.1.2). Catalysed by alanine-synthesizing transaminase: AX768_06440.

Name of this pathway: Arginine biosynthesis - Burkholderia sp. PAMC 28687
KEGG pathway bui00220
Class: Metabolism > Amino acid metabolism

[Modules complete in this genome]
* Arginine biosynthesis, ornithine => arginine (M00844)
